Glutathione metabolism in Synechococcus elongatus PCC 7942 = FACHB-805
Subsystem of iMS837_LA_annotated (SBGlab/GEM-Synechococcus-elongatus-PCC-7942-iMS837), a genome-scale metabolic model of Synechococcus elongatus PCC 7942 = FACHB-805. It holds 3 reactions and 4 genes.
The model file names no subsystems; reactions are grouped by the subsystem or pathway that their identifiers have in BiGG, VMH, KEGG or MetaCyc, so a group may be only a fragment of its pathway.

- Glutathione + H2O → Cys-Gly + L-Glutamate in the cytosol. Glutathione hydrolase, encoded by Synpcc7942_0185 or Synpcc7942_B2624.
- 2 Glutathione + H2O2 → Glutathione disulfide + 2 H2O in the cytosol. Glutathione peridoxase (EC 1.11.1.9), encoded by Synpcc7942_1214.
- 5-Oxoproline + ATP + 2 H2O → ADP + L-Glutamate + H+ + Orthophosphate in the cytosol. 5-oxoprolinase (ATP-hydrolyzing) (EC 3.5.2.9), encoded by Synpcc7942_2390.